One subsystem of C_beijerinckii_13821 (DriesClose/Validation-PaRMMoSaHN), a genome-scale metabolic model of an organism or community that the file does not name: 38 reactions and 29 genes.

1. ATP:D-glucose 6-phosphotransferase, EC 2.7.1.1, 2.7.1.2
   D-Glucose + ATP -> H+ + ADP + D-glucose-6-phosphate  (cytosol)
   Genes: EGBHEG_06615

2. D-glucose-6-phosphate aldose-ketose-isomerase, EC 5.3.1.9
   D-glucose-6-phosphate <-> D-fructose-6-phosphate  (cytosol)
   Genes: EGBHEG_08375 or EGBHEG_23370

3. D-Fructose 6-phosphate:D-glyceraldehyde-3-phosphate glycolaldehyde transferase, EC 2.2.1.1
   D-fructose-6-phosphate + Glyceraldehyde3-phosphate <-> D-Xylulose5-phosphate + D-Erythrose4-phosphate  (cytosol)
   Genes: EGBHEG_03105 or EGBHEG_07880 or EGBHEG_07930 or EGBHEG_09055

4. D-Ribulose-5-phosphate 3-epimerase, EC 5.1.3.1
   D-Ribulose5-phosphate <-> D-Xylulose5-phosphate  (cytosol)
   Genes: EGBHEG_07920 or EGBHEG_09675 or EGBHEG_19430 or EGBHEG_25675

5. D-Xylulose 5-phosphate D-glyceraldehyde-3-phosphate-lyase (adding phosphate; acetyl-phosphate-forming), EC 4.1.2.9
   Phosphate + D-Xylulose5-phosphate -> H2O + Acetylphosphate + Glyceraldehyde3-phosphate  (cytosol)

6. D-Glyceraldehyde-3-phosphate:NAD+ oxidoreductase(phosphorylating), EC 1.2.1.12
   Phosphate + NAD + Glyceraldehyde3-phosphate <-> H+ + NADH + 1,3-Bisphospho-D-glycerate  (cytosol)
   Genes: EGBHEG_25930

7. ATP:3-phospho-D-glycerate 1-phosphotransferase, EC 2.7.2.3
   ATP + 3-Phosphoglycerate <-> ADP + 1,3-Bisphospho-D-glycerate  (cytosol)
   Genes: EGBHEG_25935

8. Sedoheptulose-7-phosphate:D-glyceraldehyde-3-phosphate glycolaldehyde transferase, EC 2.2.1.1
   Glyceraldehyde3-phosphate + Sedoheptulose7-phosphate <-> ribose-5-phosphate + D-Xylulose5-phosphate  (cytosol)
   Genes: EGBHEG_03105 or EGBHEG_07880 or EGBHEG_07930 or EGBHEG_09055

9. D-ribose-5-phosphate aldose-ketose-isomerase, EC 5.3.1.6
   ribose-5-phosphate <-> D-Ribulose5-phosphate  (cytosol)
   Genes: EGBHEG_03010

10. D-ribose-5-phosphate aldose-ketose-isomerase, EC 5.3.1.6
   alpha-D-Ribose 5-phosphate <-> D-Ribulose5-phosphate  (cytosol)
   Genes: EGBHEG_03010

11. sedoheptulose-7-phosphate:D-glyceraldehyde-3-phosphate glycolaldehydetransferase, EC 2.2.1.1
   ribose-5-phosphate + Aminofructose 6-phosphate <-> Sedoheptulose7-phosphate + Iminoerythrose 4-phosphate  (cytosol)
   Genes: EGBHEG_03105 or EGBHEG_07880 or EGBHEG_07930 or EGBHEG_09055

12. sedoheptulose-7-phosphate:D-glyceraldehyde-3-phosphate glyceronetransferase, EC 2.2.1.2
   Glyceraldehyde3-phosphate + Sedoheptulose7-phosphate <-> D-fructose-6-phosphate + D-Erythrose4-phosphate  (cytosol)
   Genes: EGBHEG_03100 or EGBHEG_07875 or EGBHEG_07925 or EGBHEG_09050 or EGBHEG_09670 or EGBHEG_23385

13. beta-D-Glucose 6-phosphate ketol-isomerase, EC 5.3.1.9
   beta-D-Glucose 6-phosphate <-> D-fructose-6-phosphate  (cytosol)
   Genes: EGBHEG_08375 or EGBHEG_23370

14. beta-D-Fructose 6-phosphate:D-glyceraldehyde-3-phosphate glycolaldehyde transferase, EC 2.2.1.1
   Glyceraldehyde3-phosphate + 6-O-phosphonato-beta-D-fructofuranose <-> D-Xylulose5-phosphate + D-Erythrose4-phosphate  (cytosol)
   Genes: EGBHEG_03105 or EGBHEG_07880 or EGBHEG_07930 or EGBHEG_09055

15. D-xylulose-5-phosphate:thiamin diphosphate glycolaldehydetransferase, EC 2.2.1.1
   TPP + D-Xylulose5-phosphate <-> Glyceraldehyde3-phosphate + 2-(1,2-Dihydroxyethyl)-TPP  (cytosol)
   Genes: EGBHEG_03105 or EGBHEG_07880 or EGBHEG_07930 or EGBHEG_09055

16. Sedoheptulose-7-phosphate:D-glyceraldehyde-3-phosphate glycolaldehyde transferase, EC 2.2.1.1
   Glyceraldehyde3-phosphate + Sedoheptulose7-phosphate <-> D-Xylulose5-phosphate + alpha-D-Ribose 5-phosphate  (cytosol)
   Genes: EGBHEG_03105 or EGBHEG_07880 or EGBHEG_07930 or EGBHEG_09055

17. sedoheptulose-7-phosphate:D-glyceraldehyde-3-phosphate glycolaldehydetransferase, EC 2.2.1.1
   Aminofructose 6-phosphate + alpha-D-Ribose 5-phosphate <-> Sedoheptulose7-phosphate + Iminoerythrose 4-phosphate  (cytosol)
   Genes: EGBHEG_03105 or EGBHEG_07880 or EGBHEG_07930 or EGBHEG_09055

18. D-Sedoheptulose-7-phosphate:thiamin diphosphate glycolaldehydetransferase, EC 2.2.1.1
   TPP + Sedoheptulose7-phosphate <-> ribose-5-phosphate + 2-(1,2-Dihydroxyethyl)-TPP  (cytosol)
   Genes: EGBHEG_03105 or EGBHEG_07880 or EGBHEG_07930 or EGBHEG_09055

19. D-Sedoheptulose-7-phosphate:thiamin diphosphate glycolaldehydetransferase, EC 2.2.1.1
   TPP + Sedoheptulose7-phosphate <-> 2-(1,2-Dihydroxyethyl)-TPP + alpha-D-Ribose 5-phosphate  (cytosol)
   Genes: EGBHEG_03105 or EGBHEG_07880 or EGBHEG_07930 or EGBHEG_09055

20. ATP:acetate phosphotransferase, EC 2.7.2.1
   ATP + Acetate <-> ADP + Acetylphosphate  (cytosol)
   Genes: EGBHEG_19490

21. alpha-D-Glucose 6-phosphate ketol-isomerase, EC 5.3.1.9
   D-glucose-6-phosphate <-> beta-D-Glucose 6-phosphate  (cytosol)
   Genes: EGBHEG_08375 or EGBHEG_23370

22. 2-phospho-D-glycerate hydro-lyase (phosphoenolpyruvate-forming), EC 4.2.1.11
   2-Phospho-D-glycerate <-> H2O + Phosphoenolpyruvate  (cytosol)
   Genes: EGBHEG_25955

23. ATP:pyruvate 2-O-phosphotransferase, EC 2.7.1.40
   H+ + ADP + Phosphoenolpyruvate -> Pyruvate + ATP  (cytosol)
   Genes: EGBHEG_06850 or EGBHEG_25260

24. (S)-Lactate:NAD+ oxidoreductase, EC 1.1.1.27
   NAD + L-Lactate <-> H+ + Pyruvate + NADH  (cytosol)
   Genes: EGBHEG_05185 or EGBHEG_11055 or EGBHEG_18560

25. GTP:pyruvate 2-O-phosphotransferase, EC 2.7.1.40
   H+ + Phosphoenolpyruvate + GDP -> Pyruvate + GTP  (cytosol)
   Genes: EGBHEG_06850 or EGBHEG_25260

26. CTP:pyruvate 2-O-phosphotransferase, EC 2.7.1.40
   H+ + Phosphoenolpyruvate + CDP -> Pyruvate + CTP  (cytosol)
   Genes: EGBHEG_06850 or EGBHEG_25260

27. UTP:pyruvate 2-O-phosphotransferase, EC 2.7.1.40
   H+ + UDP + Phosphoenolpyruvate -> Pyruvate + UTP  (cytosol)
   Genes: EGBHEG_06850 or EGBHEG_25260

28. ITP:pyruvate 2-O-phosphotransferase, EC 2.7.1.40
   H+ + Phosphoenolpyruvate + IDP -> Pyruvate + ITP  (cytosol)
   Genes: EGBHEG_06850 or EGBHEG_25260

29. dATP:pyruvate 2-O-phosphotransferase, EC 2.7.1.40
   H+ + Phosphoenolpyruvate + dADP -> Pyruvate + dATP  (cytosol)
   Genes: EGBHEG_06850 or EGBHEG_25260

30. dGTP:pyruvate 2-O-phosphotransferase, EC 2.7.1.40
   H+ + Phosphoenolpyruvate + dGDP -> Pyruvate + dGTP  (cytosol)
   Genes: EGBHEG_06850 or EGBHEG_25260

31. NTP:pyruvate O2-phosphotransferase, EC 2.7.1.40
   H+ + Phosphoenolpyruvate + NDP -> Pyruvate + NTP  (cytosol)
   Genes: EGBHEG_06850 or EGBHEG_25260

32. 2,3-bisphospho-D-glycerate 2-phosphohydrolase, EC 5.4.2.11, 3.1.3.13
   H2O + DPG -> Phosphate + 2 H+ + 3-Phosphoglycerate  (cytosol)
   Genes: EGBHEG_00010

33. 2-Phospho-D-glycerate 2,3-phosphomutase, EC 5.4.2.12
   2-Phospho-D-glycerate <-> 3-Phosphoglycerate  (cytosol)
   Genes: EGBHEG_00010 or EGBHEG_25945

34. ATP:beta-D-glucose 6-phosphotransferase, EC 2.7.1.1, 2.7.1.2
   beta-D-Glucose + ATP -> H+ + ADP + beta-D-Glucose 6-phosphate  (cytosol)
   Genes: EGBHEG_06615

35. 3-Mercaptolactate:NAD+ oxidoreductase, EC 1.1.1.27
   NAD + 3-Mercaptolactate <-> H+ + NADH + Mercaptopyruvate  (cytosol)
   Genes: EGBHEG_05185 or EGBHEG_11055 or EGBHEG_18560

36. 3-Phospho-D-erythronate hydro-lyase, EC 4.2.1.11
   3-Phospho-D-erythronate <-> H2O + Phosphoenol-4-deoxy-3-tetrulosonate  (cytosol)
   Genes: EGBHEG_25955

37. ATP:alpha-D-glucose 6-phosphotransferase, EC 2.7.1.1, 2.7.1.2
   ATP + ALPHA-D-GLUCOSE -> H+ + ADP + 6-O-phosphonato-alpha-D-glucopyranose  (cytosol)
   Genes: EGBHEG_06615

38. alpha-D-Glucose 6-phosphate ketol-isomerase, EC 5.3.1.9
   6-O-phosphonato-alpha-D-glucopyranose <-> 6-O-phosphonato-beta-D-fructofuranose  (cytosol)
   Genes: EGBHEG_08375 or EGBHEG_23370

Genes: EGBHEG_06850, EGBHEG_25260, EGBHEG_06615, EGBHEG_19490, EGBHEG_25955, EGBHEG_05185, EGBHEG_11055, EGBHEG_18560, EGBHEG_08375, EGBHEG_23370, EGBHEG_03010, EGBHEG_25930, EGBHEG_03105, EGBHEG_07880, EGBHEG_07930, EGBHEG_09055, EGBHEG_25935, EGBHEG_00010, EGBHEG_25945, EGBHEG_07920, EGBHEG_09675, EGBHEG_19430, EGBHEG_25675, EGBHEG_03100, EGBHEG_07875, EGBHEG_07925, EGBHEG_09050, EGBHEG_09670, EGBHEG_23385

Subsystem: BIFIDOSHUNT2